Phenylalanine metabolism in Dorea formicigenerans ATCC 27755
Subsystem of AGORA 1.03 Dorea formicigenerans ATCC 27755, a genome-scale metabolic model of Dorea formicigenerans ATCC 27755. It holds 13 reactions and 14 genes.

reaction | equation | compartment | EC | gene rule | PMID
3-deoxy-D-arabino-heptulosonate 7-phosphate synthetase | D-Erythrose 4-phosphate + H2O + Phosphoenolpyruvate => 2-Dehydro-3-deoxy-D-arabino-heptonate 7-phosphate + phosphate | cytosol | 2.5.1.54 | g.1356.peg.1867 and g.1356.peg.2926 and unknown gene | -
3-dehydroquinate synthase | 2-Dehydro-3-deoxy-D-arabino-heptonate 7-phosphate => 3-Dehydroquinate + phosphate | cytosol | 4.2.3.4 | g.1356.peg.2035 | -
3-dehydroquinate dehydratase, irreversible | 3-Dehydroquinate => 3-Dehydroshikimate + H2O | cytosol | 4.2.1.10 | g.1356.peg.555 | -
shikimate dehydrogenase | 3-Dehydroshikimate + H+ + NADPH <=> NADP+ + Shikimate | cytosol | 1.1.1.25, 1.1.1.282 | g.1356.peg.2902 | -
shikimate kinase | ATP + Shikimate => ADP + H+ + Shikimate 5-phosphate | cytosol | 2.7.1.71 | 411461.4.peg.810 or 411461.4.peg.975 | -
3-phosphoshikimate 1-carboxyvinyltransferase | Phosphoenolpyruvate + Shikimate 5-phosphate <=> 5-O-(1-Carboxyvinyl)-3-phosphoshikimate + phosphate | cytosol | 2.5.1.19 | 411461.4.peg.2080 | -
chorismate synthase | 5-O-(1-Carboxyvinyl)-3-phosphoshikimate => chorismate + phosphate | cytosol | 4.2.3.5 | 411461.4.peg.544 | -
chorismate mutase | chorismate => Prephenate | cytosol | 5.4.99.5 | 411461.4.peg.520 or 411461.4.peg.810 | -
L-arogenate:2-oxoglutarate aminotransferase | L-Arogenate + Oxaloacetate <=> L-aspartate(1-) + Prephenate | cytosol | - | 411461.4.peg.2229 or 411461.4.peg.2230 or 411461.4.peg.956 | -
prephenate dehydratase | H+ + Prephenate => CO2 + H2O + keto-phenylpyruvate | cytosol | 4.2.1.51, 4.2.1.91 | 411461.4.peg.520 | -
Phenylalanine Transaminase | 2-Oxoglutarate + L-phenylalanine <=> L-glutamate(1-) + keto-phenylpyruvate | cytosol | 2.6.1.1, 2.6.1.5, 2.6.1.57 | 411461.4.peg.2229 | -
2-hydroxy-6-ketonona-2,4-dienedioic acid hydrolase | H2O + 2-Hydroxy-6-oxonona-2,4-diene-1,9-dioate => H+ + 2-Oxopent-4-enoate + Succinate | cytosol | 3.7.1.14 | g.1356.peg.1925 | -
2-hydroxy-6-ketononotrienedioate hydrolase | H2O + 2-hydroxy-6-ketononatrienedioate => Fumarate + H+ + 2-Oxopent-4-enoate | cytosol | 3.7.1.14 | g.1356.peg.1925 | -

Genes: 411461.4.peg.520, 411461.4.peg.810, 411461.4.peg.544, g.1356.peg.1867, g.1356.peg.2926, g.1356.peg.2035, g.1356.peg.555, g.1356.peg.1925, 411461.4.peg.2229, 411461.4.peg.2230, 411461.4.peg.956, 411461.4.peg.2080, g.1356.peg.2902, 411461.4.peg.975